AGORA2 Salmonella enterica subsp enterica serovar Agona str SL483: Miscellaneous
Organism: Salmonella enterica subsp enterica serovar Agona str SL483
17 reactions and 28 genes.

reaction | equation | compartment | EC | gene rule | PMID
ADP:alpha-D-aldose-1-phosphate adenylyltransferase | ADP + beta-L-Aldose 1-phosphate ⇌ ADP-aldose + phosphate | cytosol | - | WP_001092269.1 | -
Amide hydrolase | Amide + H2O ⇌ R total + Ammonium | cytosol | - | SEAG_RS20815 or WP_000789870.1 | -
cyclic 2,3-diphosphoglycerate synthase | 2,3-bisphosphonato-D-glycerate(5-) + ATP + H+ ⇌ ADP + Cyclic 2,3-bisphospho-D-glycerate + phosphate | cytosol | - | SEAG_RS14715 or WP_001219244.1 | -
D-Glyceraldehyde 3-phosphate phosphatase | L-arginine + Glyceraldehyde 3-phosphate ⇌ H+ + L-N2-(2-Carboxyethyl)arginine + phosphate | cytosol | - | SEAG_RS16715 or WP_000357288.1 | -
Carboxylic Acid Dissociation | CO2 + H2O ⇌ H+ + Bicarbonate | cytosol | 4.2.1.1 | SEAG_RS01230 or WP_000651591.1 | -
Peptidylproline Cis-Trans-Isomerase | Peptidylproline-(Omega=0) ⇌ Peptidylproline-(Omega=180) | cytosol | 5.2.1.8 | WP_000861341.1 or WP_000969432.1 | -
Aminoacyl-tRNA Aminoacylhydrolase | N-Substituted-Aminoacyl-tRNA + H2O → N-Substituted-Amino-Acid + tRNA | cytosol | 3.1.1.29 | SEAG_RS20005 | -
S-Adenosyl-L-Methionine:2- (3-Carboxy-3-Aminopropyl)-L-Histidine Methyltransferase | Peptide-2-[3-Carboxy-3-(Methylammonio)Propyl]-L-Histidine + S-Adenosyl-L-homocysteine + H+ ⇌ Peptide-2-(3-Carboxy-3-Aminopropyl)-L-Histidine + S-Adenosyl-L-methionine | cytosol | 2.1.1.98 | WP_000068738.1 | -
2-Oxo-acid carboxy-lyase | 2-Oxocarboxylate + H+ ⇌ Aldehyde + CO2 | cytosol | - | SEAG_RS12295 | -
primary_alcohol:NAD+ oxidoreductase | Primary alcohol + NAD+ ⇌ Aldehyde + H+ + NADH | cytosol | - | SEAG_RS06820 or SEAG_RS07770 or SEAG_RS22755 or WP_000152567.1 or WP_000864936.1 | -
alcohol:NAD+ oxidoreductase | 2-Hydroxymethylnaphthalene + NAD+ ⇌ 2-Naphthaldehyde + H+ + NADH | cytosol | - | SEAG_RS07770 or SEAG_RS06820 or WP_000864936.1 or WP_000152567.1 or SEAG_RS22755 | -
alcohol:NAD+ oxidoreductase | 1-Hydroxymethylnaphthalene + NAD+ ⇌ 1-Naphthaldehyde + H+ + NADH | cytosol | - | SEAG_RS07770 or SEAG_RS06820 or WP_000864936.1 or WP_000152567.1 or SEAG_RS22755 | -
Orthophosphoric-monoester phosphohydrolase (alkaline optimum) | H2O + Phosphate monoester ⇌ H+ + alcohol + phosphate | cytosol | - | WP_000985574.1 or WP_000217910.1 | -
NAD+:peptide-diphthamide N-(ADP-D-ribosyl)transferase | NAD+ + Peptide diphthamide ⇌ H+ + Nicotinamide + Peptide N-(ADP-D-ribosyl)diphthamide | cytosol | - | WP_000477840.1 or SEAG_RS23290 | -
[Acetyl-CoA carboxylase] phosphate phosphohydrolase | [Acetyl-CoA carboxylase] phosphate + H2O ⇌ [Acetyl-CoA carboxylase] + H+ + phosphate | cytosol | - | WP_000482226.1 | -
Peroxidase (Multiple Substrates) | Hydrogen peroxide + methanol → formaldehyde + 2 H2O | cytosol | 1.11.1.21, 1.11.1.6, 1.11.1.7 | (WP_000019105.1 or SEAG_RS20780 or SEAG_RS09025) or (SEAG_RS20780 or WP_000244731.1) | -
Secondary_alcohol:NAD+ oxidoreductase | Secondary alcohol + NAD+ ⇌ H+ + Ketone + NADH | cytosol | - | SEAG_RS22755 or WP_000152567.1 or WP_000864936.1 or SEAG_RS06820 or SEAG_RS07770 | -